Nitrogen metabolism in Aeromonas hydrophila 187
Subsystem of AGORA2 Aeromonas hydrophila 187, a genome-scale metabolic model of Aeromonas hydrophila 187, version 2.01. It holds 3 reactions and 3 genes.

- Water + Nicotinamide adenine dinucleotide + Ammonium <-> 2 proton + Hydroxylamine + Nicotinamide adenine dinucleotide - reduced in the cytosol. NADH:hydroxylamine oxidoreductase, encoded by WP_026141148.1 or F880_RS0120375.
- Nicotinamide adenine dinucleotide - reduced + 2 Nitric oxide + 2 O2 -> proton + Nicotinamide adenine dinucleotide + 2 Nitrate in the cytosol. nitric oxide dioxygenase (EC 1.14.12.17), encoded by 1268077.3.1844_87.peg.
- Nicotinamide adenine dinucleotide phosphate - reduced + 2 Nitric oxide + 2 O2 -> proton + Nicotinamide adenine dinucleotide phosphate + 2 Nitrate in the cytosol. nitric oxide dioxygenase (EC 1.14.12.17), encoded by 1268077.3.1844_87.peg.

Genes: WP_026141148.1, F880_RS0120375, 1268077.3.1844_87.peg